Cardiolipin Biosynthesis CL(16:0/16:0/22:5(4Z,7Z,10Z,13Z,16Z)/22:5(7Z,10Z,13Z,16Z,19Z)) (SMP0077230, PW078246)

Organism: Bos taurus
Category: Metabolite Pathway / Metabolic
Propagated by homology from SMP0027032

Steps:
1. NADH + Dihydroxyacetone phosphate + Hydrogen Ion => NAD + Glycerol 3-phosphate; catalyst: Glycerol-3-phosphate dehydrogenase [NAD(+)], cytoplasmic (GPD1)
2. Palmityl-CoA + Glycerol 3-phosphate => Coenzyme A + LPA(16:0/0:0); catalyst: Dihydroxyacetone phosphate acyltransferase (GNPAT)
3. Palmityl-CoA + LPA(16:0/0:0) => Coenzyme A + PA(16:0/16:0); catalyst: 1-acyl-sn-glycerol-3-phosphate acyltransferase delta (AGPAT4)
4. Transport: PA(16:0/16:0) [Mitochondrial Outer Membrane] => PA(16:0/16:0) [Mitochondrial Inner Membrane]
5. Cytidine triphosphate + PA(16:0/16:0) => Pyrophosphate + CDP-DG(16:0/16:0); catalyst: Phosphatidate cytidylyltransferase 2 (CDS2); EC 2.7.7.41
6. Glycerol 3-phosphate + CDP-DG(16:0/16:0) => Cytidine monophosphate + PGP(16:0/16:0); catalyst: CDP-diacylglycerol--glycerol-3-phosphate 3-phosphatidyltransferase, mitochondrial (PGS1); EC 2.7.8.5
7. Water + PGP(16:0/16:0) => PG(16:0/16:0) + Phosphate; catalyst: Protein tyrosine phosphatase, mitochondrial 1 (PTPMT1)
8. PG(16:0/16:0) + CDP-DG(22:5(4Z,7Z,10Z,13Z,16Z)/22:5(7Z,10Z,13Z,16Z,19Z)) => Cytidine monophosphate + CL(16:0/16:0/22:5(4Z,7Z,10Z,13Z,16Z)/22:5(7Z,10Z,13Z,16Z,19Z)); catalyst: CRLS1 protein (CRLS1)

Linked pathways:
Glycolysis via Dihydroxyacetone phosphate

Proteins:
Glycerol-3-phosphate dehydrogenase [NAD(+)], cytoplasmic (GPD1, Q5EA88); Phosphatidate cytidylyltransferase 2 (CDS2, A0JNC1); Dihydroxyacetone phosphate acyltransferase (GNPAT, A4IF87); CDP-diacylglycerol--glycerol-3-phosphate 3-phosphatidyltransferase, mitochondrial (PGS1, Q2KJ28); CRLS1 protein (CRLS1, A5PJS7); Protein tyrosine phosphatase, mitochondrial 1 (PTPMT1, Q2NKZ7); 1-acyl-sn-glycerol-3-phosphate acyltransferase delta (AGPAT4, Q5E9R2)

Metabolites:
CDP-DG(16:0/16:0); CDP-DG(22:5(4Z,7Z,10Z,13Z,16Z)/22:5(7Z,10Z,13Z,16Z,19Z)); CL(16:0/16:0/22:5(4Z,7Z,10Z,13Z,16Z)/22:5(7Z,10Z,13Z,16Z,19Z)); Coenzyme A; Cytidine monophosphate; Cytidine triphosphate; Dihydroxyacetone phosphate; Glycerol 3-phosphate; Hydrogen Ion; LPA(16:0/0:0); NAD; NADH; PA(16:0/16:0); PG(16:0/16:0); PGP(16:0/16:0); Palmityl-CoA; Phosphate; Pyrophosphate; Water

Description:
Cardiolipin (CL) is an important component of the inner mitochondrial membrane where it constitutes about 20% of the total lipid composition. It is essential for the optimal function of numerous enzymes that are involved in mitochondrial energy metabolism. (Wikipedia) Cardiolipin biosynthesis occurs mainly in the mitochondria, but there also exists an alternative synthesis route for CDP-diacylglycerol that takes place in the endoplasmic reticulum. This second route may supplement this pathway. All membrane-localized enzymes are coloured dark green in the image. First, dihydroxyacetone phosphate (or glycerone phosphate) from glycolysis is used by the cytosolic enzyme glycerol-3-phosphate dehydrogenase [NAD(+)] to synthesize sn-glycerol 3-phosphate. Second, the mitochondrial outer membrane enzyme glycerol-3-phosphate acyltransferase esterifies an acyl-group to the sn-1 position of sn-glycerol 3-phosphate to form 1-acyl-sn-glycerol 3-phosphate (lysophosphatidic acid or LPA). Third, the enzyme 1-acyl-sn-glycerol-3-phosphate acyltransferase converts LPA into phosphatidic acid (PA or 1,2-diacyl-sn-glycerol 3-phosphate) by esterifying an acyl-group to the sn-2 position of the glycerol backbone. PA is then transferred to the inner mitochondrial membrane to continue cardiolipin synthesis. Fourth, magnesium-dependent phosphatidate cytidylyltransferase catalyzes the conversion of PA into CDP-diacylglycerol. Fifth, CDP-diacylglycerol--glycerol-3-phosphate 3-phosphatidyltransferase synthesizes phosphatidylglycerophosphate (PGP). Sixth, phosphatidylglycerophosphatase and protein-tyrosine phosphatase dephosphorylates PGP to form phosphatidylglycerol (PG). Last, cardiolipin synthase catalyzes the synthesis of cardiolipin by transferring a phosphatidyl group from a second CDP-diacylglycerol to PG. It requires a divalent metal cation cofactor.

References:
PMID 22409430, PMID 16305752, PMID 19393038